Cardiolipin Biosynthesis CL(18:0/22:5(4Z,7Z,10Z,13Z,16Z)/18:0/16:0) (SMP0290795)

Organism: Mus musculus
Category: Metabolite Pathway / Metabolic

Description:
Cardiolipin (CL) is an important component of the inner mitochondrial membrane where it constitutes about 20% of the total lipid composition. It is essential for the optimal function of numerous enzymes that are involved in mitochondrial energy metabolism (Wikipedia). Cardiolipin biosynthesis occurs mainly in the mitochondria, but there also exists an alternative synthesis route for CDP-diacylglycerol that takes place in the endoplasmic reticulum. This second route may supplement this pathway. All membrane-localized enzymes are coloured dark green in the image. First, dihydroxyacetone phosphate (or glycerone phosphate) from glycolysis is used by the cytosolic enzyme glycerol-3-phosphate dehydrogenase [NAD(+)] to synthesize sn-glycerol 3-phosphate. Second, the mitochondrial outer membrane enzyme glycerol-3-phosphate acyltransferase esterifies an acyl-group to the sn-1 position of sn-glycerol 3-phosphate to form 1-acyl-sn-glycerol 3-phosphate (lysophosphatidic acid or LPA). Third, the enzyme 1-acyl-sn-glycerol-3-phosphate acyltransferase converts LPA into phosphatidic acid (PA or 1,2-diacyl-sn-glycerol 3-phosphate) by esterifying an acyl-group to the sn-2 position of the glycerol backbone. PA is then transferred to the inner mitochondrial membrane to continue cardiolipin synthesis. Fourth, magnesium-dependent phosphatidate cytidylyltransferase catalyzes the conversion of PA into CDP-diacylglycerol. Fifth, CDP-diacylglycerol--glycerol-3-phosphate 3-phosphatidyltransferase synthesizes phosphatidylglycerophosphate (PGP). Sixth, phosphatidylglycerophosphatase and protein-tyrosine phosphatase dephosphorylates PGP to form phosphatidylglycerol (PG). Last, cardiolipin synthase catalyzes the synthesis of cardiolipin by transferring a phosphatidyl group from a second CDP-diacylglycerol to PG. It requires a divalent metal cation cofactor.

Reactions among these elements:
1. Dihydroxyacetone phosphate + NADH => Glycerol 3-phosphate + NAD; enzyme: Glycerol-3-phosphate dehydrogenase [NAD(+)], cytoplasmic (Gpd1)
2. LysoPA(18:0/0:0) + Osbondoyl-CoA => PA(18:0/22:5(4Z,7Z,10Z,13Z,16Z)) + Coenzyme A; enzyme: 1-Acyl-sn-glycerol-3-phosphate acyltransferase epsilon (Agpat5)
3. Cytidine triphosphate + PA(18:0/22:5(4Z,7Z,10Z,13Z,16Z)) => Pyrophosphate + CDP-DG(18:0/22:5(4Z,7Z,10Z,13Z,16Z)); enzyme: Phosphatidate cytidylyltransferase 2 (Cds2)
4. CDP-DG(18:0/22:5(4Z,7Z,10Z,13Z,16Z)) + Glycerol 3-phosphate => PGP(18:0/22:5(4Z,7Z,10Z,13Z,16Z)) + Cytidine monophosphate; enzyme: CDP-diacylglycerol--glycerol-3-phosphate 3-phosphatidyltransferase, mitochondrial (Pgs1)

Proteins:
Glycerol-3-phosphate dehydrogenase [NAD(+)], cytoplasmic (Gpd1, P13707); Glycerol-3-phosphate dehydrogenase [NAD(+)], cytoplasmic (Gpd1, Q5DTS5); 1-Acyl-sn-glycerol-3-phosphate acyltransferase epsilon (Agpat5, Q9D1E8); 1-acyl-sn-glycerol-3-phosphate acyltransferase epsilon (Agpat5, Q8CGN6); Phosphatidate cytidylyltransferase 2 (Cds2, Q99L43); Phosphatidate cytidylyltransferase 2 (Cds2, Q6NSU1); CDP-diacylglycerol--glycerol-3-phosphate 3-phosphatidyltransferase, mitochondrial (Pgs1, Q8BHF7); CDP-diacylglycerol--glycerol-3-phosphate 3-phosphatidyltransferase, mitochondrial (Pgs1, Q8R4R7); Phosphatidylglycerophosphatase and protein-tyrosine phosphatase 1 (Ptpmt1, Q66GT5); Phosphatidylglycerophosphatase and protein-tyrosine phosphatase 1 (Ptpmt1, Q9D622); Glycerol-3-phosphate acyltransferase; Cardiolipin synthase

Genes in the diagram:
Gpam, Crls1

Metabolites:
CDP-DG(18:0/16:0); CDP-DG(18:0/22:5(4Z,7Z,10Z,13Z,16Z)); Coenzyme A; Cytidine monophosphate; Cytidine triphosphate; Dihydroxyacetone phosphate; Glycerol 3-phosphate; Heptadecanoyl-CoA; Hydrogen Ion; LysoPA(18:0/0:0); NAD; NADH; Osbondoyl-CoA; PA(18:0/22:5(4Z,7Z,10Z,13Z,16Z)); PG(16:0/16:0); PGP(18:0/22:5(4Z,7Z,10Z,13Z,16Z)); Phosphate; Pyrophosphate; Water

References:
PMID 3027100, PMID 3755721, PMID 3015943, PMID 1721057, PMID 16682971, PMID 16141072